L-tryptophan degradation I (via anthranilate) in Diaphorobacter nitroreducens
Subsystem of Diaphorobacter-nitroreducens (paromita98/RECONSTRUCTION-OF-GENOME-SCALE-METABOLIC-MODEL), a genome-scale metabolic model of Diaphorobacter nitroreducens. It holds 12 reactions and 2 genes.

- O2 + L-Tryptophan => N-Formylkynurenine in the cytosol. L-tryptophan:oxygen 2,3-oxidoreductase (decyclizing) (EC 1.13.11.11, 1.13.11.52), encoded by NZ_CP016278_1_345410_344592.
- H2O + N-Formylkynurenine <=> H+ + Formate + L-Kynurenine in the cytosol. N-Formyl-L-kynurenine amidohydrolase (EC 3.5.1.9), encoded by NZ_CP016278_1_347479_346868.
- H2O + Formylanthranilate <=> H+ + Formate + Anthranilate in the cytosol. N-Formylanthranilate amidohydrolase (EC 3.5.1.9), encoded by NZ_CP016278_1_347479_346868.
- H2O + 5-Hydroxy-N-formylkynurenine <=> H+ + Formate + 5-Hydroxykynurenine in the cytosol. Aryl-formylamine amidohydrolase (EC 3.5.1.9), encoded by NZ_CP016278_1_347479_346868.
- H2O + L-Kynurenine => H+ + L-Alanine + Anthranilate in the cytosol. L-Kynurenine hydrolase (EC 3.7.1.3), no gene assigned.
- H2O + N-Formylkynurenine => H+ + L-Alanine + Formylanthranilate in the cytosol. Formylkynurenine hydrolase (EC 3.7.1.3), no gene assigned.
- H2O + 3-Hydroxy-L-kynurenine => H+ + L-Alanine + 3-Hydroxyanthranilate in the cytosol. 3-Hydroxy-L-kynurenine hydrolase (EC 3.7.1.3), no gene assigned.
- O2 + 5-Hydroxy-L-tryptophan => 5-Hydroxy-N-formylkynurenine in the cytosol. 5-hydroxy-L-tryptophan:oxygen 2,3-dioxygenase (indole-decyclizing) (EC 1.13.11.11, 1.13.11.52), encoded by NZ_CP016278_1_345410_344592.
- O2 + Serotonin => Formyl-5-hydroxykynurenamine in the cytosol. 5-hydroxytryptamine:oxygen 2,3-dioxygenase (indole-decyclizing) (EC 1.13.11.11, 1.13.11.52), encoded by NZ_CP016278_1_345410_344592.
- O2 + Melatonin => Formyl-N-acetyl-5-methoxykynurenamine in the cytosol. melatonin:oxygen 2,3-dioxygenase (indole-decyclizing) (EC 1.13.11.11, 1.13.11.52), encoded by NZ_CP016278_1_345410_344592.
- O2 + D-Tryptophan => N-Formyl-D-kynurenine in the cytosol. D-tryptophan:oxygen 2,3-oxidoreductase (decyclizing) (EC 1.13.11.11, 1.13.11.52), encoded by NZ_CP016278_1_345410_344592.
- H2O + 3-Hydroxykynurenine => H+ + L-Alanine + 3-Hydroxyanthranilate in the cytosol. Kynureninase (EC 3.7.1.3), no gene assigned.

Genes: NZ_CP016278_1_345410_344592, NZ_CP016278_1_347479_346868